iCV785 (rpazuki/Organisms-Of-Interest), a genome-scale metabolic model of an organism or community that the file does not name: subsystems with one or two reactions (part 1 of 2)

PWY66-21,PWY0-1313,PWY66-162
- acetate + ATP + CoA => acetyl-CoA + AMP + diphosphate in the cytosol. ACETATE--COA-LIGASE-RXN (EC 6.2.1.1), encoded by Rhimi1_1_295085.

OXIDATIVEPENT-PWY-1
- 6-phospho-D-gluconate + NADP+ => CO2 + NADPH + D-ribulose-5-phosphate in the cytosol. RXN-9952 (EC 1.1.1.44), encoded by Rhimi1_1_244885 and Rhimi1_1_77968.
- 6-phospho-D-gluconate + NAD+ => CO2 + NADH + D-ribulose-5-phosphate in the cytosol. RXN-3341 (EC 1.1.1.44), encoded by Rhimi1_1_244885 and Rhimi1_1_77968.

trans, trans-farnesyl diphosphate biosynthesis
- isopentenyl diphosphate + geranyl diphosphate => (2E,6E)-farnesyl diphosphate + diphosphate in the cytosol. FPPSYN-RXN (EC 2.5.1.10), encoded by Rhimi1_1_226769.

PWY-5123,PWY-5122
- dimethylallyl diphosphate + isopentenyl diphosphate => geranyl diphosphate + diphosphate in the cytosol. GPPSYN-RXN (EC 2.5.1.1), encoded by Rhimi1_1_226769.

PWY2T-24,CYSTSYN-PWY
- acetyl-CoA + L-serine => O-acetyl-L-serine + CoA in the cytosol. SERINE-O-ACETTRAN-RXN (EC 2.3.1.30), no gene assigned.
- O-acetyl-L-serine + hydrogen sulfide => acetate + L-cysteine + H+ in the cytosol. ACSERLY-RXN (EC 2.5.1.47), encoded by Rhimi1_1_65660 or Rhimi1_1_271720 or Rhimi1_1_106578.

ARO-PWY,PWY-6164
- D-erythrose-4-phosphate + phosphoenolpyruvate + H2O => 3-deoxy-D-arabino-heptulosonate-7-phosphate + phosphate in the cytosol. DAHPSYN-RXN (EC 2.5.1.54), encoded by Rhimi1_1_217263 or Rhimi1_1_217263 or Rhimi1_1_271997 or Rhimi1_1_246266 or Rhimi1_1_263498.
- 3-deoxy-D-arabino-heptulosonate-7-phosphate => 3-dehydroquinate + phosphate in the cytosol. 3-DEHYDROQUINATE-SYNTHASE-RXN (EC 4.2.3.4), encoded by Rhimi1_1_292964 or Rhimi1_1_198079.

PRPP biosynthesis
- ATP + D-ribose-5-phosphate => AMP + H+ + 5-phospho-alpha-D-ribose 1-diphosphate in the cytosol. PRPPSYN-RXN (EC 2.7.6.1), encoded by Rhimi1_1_197380 or Rhimi1_1_195905 or Rhimi1_1_289910 or Rhimi1_1_279249.

PWY2T-24,1CMET2-PWY,PWY-2201,PWY-3841
- glycine + NAD+ + H+ + tetrahydrofolate => ammonia + CO2 + 5,10-methylene-THF + NADH in the cytosol. GCVMULTI-RXN, encoded by Rhimi1_1_199319 and Rhimi1_1_13817 and Rhimi1_1_286557 and Rhimi1_1_289976.
- 5,10-methylene-THF + NADH + H+ => 5-methyl-tetrahydrofolate + NAD+ in the cytosol. 1.5.1.20-RXN, encoded by Rhimi1_1_273290 and Rhimi1_1_252066.

ARGSYNBSUB-PWY-1,PWY-5686
- 2 ATP + L-glutamine + bicarbonate + H2O => 2 ADP + carbamoyl-phosphate + L-glutamate + 2 H+ + phosphate in the nucleus. CARBPSYN-RXN (EC 6.3.5.5), encoded by Rhimi1_1_215225.
- 2 ATP + L-glutamine + bicarbonate + H2O => 2 ADP + carbamoyl-phosphate + L-glutamate + 2 H+ + phosphate in the mitochondrion. CARBPSYN-RXN (EC 6.3.5.5), encoded by Rhimi1_1_57331 and Rhimi1_1_228390.

MANNCAT-PWY,PWY-5659
- D-mannose 6-phosphate <=> D-fructose-6-phosphate in the cytosol. MANNPISOM-RXN (EC 5.3.1.8), encoded by Rhimi1_1_199600.

GLYCOLYSIS-1,FERMENTATION-PWY,PWY-5484,PWY2T-1450
- ADP + phosphoenolpyruvate + H+ => ATP + pyruvate in the cytosol. PEPDEPHOS-RXN (EC 2.7.1.40), encoded by Rhimi1_1_55347.

PWY-6537,PWY-6535,GLUDEG-I-PWY
- 2-oxoglutarate + 4-aminobutyrate => L-glutamate + succinate semialdehyde in the cytosol. GABATRANSAM-RXN (EC 2.6.1.19), encoded by Rhimi1_1_224398 or Rhimi1_1_208137.

PWY-5939,VALSYN-PWY
- H+ + 2 pyruvate => (S)-2-acetolactate + CO2 in the cytosol. ACETOLACTSYN-RXN (EC 2.2.1.6), encoded by Rhimi1_1_233244 and Rhimi1_1_202087.

PWY-5675-1,GLNSYN-PWY
- ammonia + ATP + L-glutamate => ADP + L-glutamine + phosphate in the cytosol. GLUTAMINESYN-RXN (EC 6.3.1.2), encoded by Rhimi1_1_286203 and Rhimi1_1_280460 and (Rhimi1_1_308490 or Rhimi1_1_199983).

1CMET2-PWY,PWY-2201,PWY-3841,PWY-5497,GLYSYN-PWY,PWY-2161
- 2 H+ + L-serine + tetrahydrofolate <=> glycine + 5,10-methylene-THF + H2O in the cytosol. GLYOHMETRANS-RXN (EC 2.1.2.1), encoded by Rhimi1_1_249693 or Rhimi1_1_219825.

MALATE-ASPARTATE-SHUTTLE-PWY,ASPARTATESYN-PWY
- 2-oxoglutarate + L-aspartate <=> L-glutamate + oxaloacetate in the cytosol. ASPAMINOTRANS-RXN (EC 2.6.1.1), encoded by Rhimi1_1_90772 or Rhimi1_1_280875.

spermidine biosynthesis I
- putrescine + S-adenosyl-L-methioninamine => S-methyl-5'-thioadenosine + H+ + spermidine in the cytosol. SPERMIDINESYN-RXN (EC 2.5.1.16), encoded by Rhimi1_1_260490.

FERMENTATION-PWY,PWY2T-1450,PWY2T-11,PWY-5486,PWY2T-9,PWY66-21
- ethanol + NAD+ <=> acetaldehyde + NADH + H+ in the cytosol. ALCOHOL-DEHYDROG-RXN (EC 1.1.1.1), encoded by Rhimi1_1_213641.

1CMET2-PWY,PWY-2201,PWY-3841,PWY-5497,P164-PWY,FOLSYN-PWY,PWY-1722
- 5,10-methenyltetrahydrofolate + H2O <=> 10-formyl-tetrahydrofolate + H+ in the cytosol. METHENYLTHFCYCLOHYDRO-RXN (EC 3.5.4.9), encoded by Rhimi1_1_249822 or Rhimi1_1_208102.

1CMET2-PWY,PWY-2201,PWY-3841,PWY-5497,PWY-1722
- 5,10-methylene-THF + NADP+ <=> 5,10-methenyltetrahydrofolate + NADPH in the cytosol. METHYLENETHFDEHYDROG-NADP-RXN (EC 1.5.1.5), encoded by Rhimi1_1_215260.

PWY-6416,ARO-PWY
- 3-dehydroquinate => 3-dehydroshikimate + H2O in the cytosol. 3-DEHYDROQUINATE-DEHYDRATASE-RXN (EC 4.2.1.10), encoded by Rhimi1_1_292964 or Rhimi1_1_198079.

PWY2T-24,PWY-5344
- acetyl-CoA + L-homoserine => CoA + O-acetyl-L-homoserine in the cytosol. HOMOSERINE-O-ACETYLTRANSFERASE-RXN (EC 2.3.1.31), encoded by Rhimi1_1_228949.

ethanol degradation IV
- ethanol + hydrogen peroxide => acetaldehyde + 2 H2O in the cytosol. RXN66-1 (EC 1.11.1.7), encoded by (Rhimi1_1_238090 and Rhimi1_1_292375) or Rhimi1_1_200813.

PWY-621-1,PWY2T-19
- alpha-D-glucose + ATP => ADP + alpha-D-glucose 6-phosphate + H+ in the cytosol. RXN-1685 (EC 2.7.1.1), encoded by (Rhimi1_1_201344 and Rhimi1_1_218792 and Rhimi1_1_280926) or (Rhimi1_1_201344 and Rhimi1_1_218792 and Rhimi1_1_280926).

PWY2T-1450,PWY2T-11,PWY-5486,PWY2T-9,PWY-5768
- H+ + pyruvate => acetaldehyde + CO2 in the cytosol. RXN-6161 (EC 4.1.1.1), encoded by Rhimi1_1_218849.

L-valine degradation II
- 2-oxoisovalerate + H+ => CO2 + isobutanal in the cytosol. RXN-7643 (EC 4.1.1.1), encoded by Rhimi1_1_218849.

PWY-5970-1
- acetyl-CoA + 8 malonyl-CoA + 8 NADH + 8 NADPH + 24 H+ => 8 CO2 + 8 CoA + 8 NADP+ + 8 NAD+ + stearoyl-CoA + 8 H2O in the cytosol. RXN2T-55 (EC 2.3.1.86), encoded by Rhimi1_1_293980.
- palmitoyl-CoA + H2O => CoA + palmitate + H+ in the cytosol. PALMITOYL-COA-HYDROLASE-RXN (EC 3.1.2.2), encoded by Rhimi1_1_279310 and Rhimi1_1_232380.

superoxide radicals degradation
- 2 hydrogen peroxide => oxygen + 2 H2O in the cytosol. CATAL-RXN (EC 1.11.1.6), encoded by (Rhimi1_1_238090 and Rhimi1_1_292375) or Rhimi1_1_200813.

trehalose degradation II (cytosolic)
- trehalose + H2O => 2 beta-D-glucose in the cytosol. TREHALA-RXN (EC 3.2.1.28), encoded by Rhimi1_1_259506 or Rhimi1_1_197318.
- trehalose + H2O => 2 beta-D-glucose in the extracellular space. TREHALA-RXN (EC 3.2.1.28), encoded by Rhimi1_1_248334 or Rhimi1_1_197318.

NAD biosynthesis from 2-amino-3-carboxymuconate semialdehyde
- aminocarboxymuconate semialdehyde => quinolinate + H2O in the cytosol. RXN-5721, spontaneous (no gene).
- 2 H+ + 5-phospho-alpha-D-ribose 1-diphosphate + quinolinate => CO2 + nicotinate mononucleotide + diphosphate in the cytosol. QUINOPRIBOTRANS-RXN (EC 2.4.2.19), encoded by Rhimi1_1_211115.

L-valine biosynthesis
- (S)-2-acetolactate + NADPH + H+ => 2,3-dihydroxy-3-methylbutanoate + NADP+ in the cytosol. ACETOLACTREDUCTOISOM-RXN (EC 1.1.1.86), encoded by Rhimi1_1_231125.
- 2,3-dihydroxy-3-methylbutanoate => 2-oxoisovalerate + H2O in the cytosol. DIHYDROXYISOVALDEHYDRAT-RXN (EC 4.2.1.9), encoded by Rhimi1_1_285785 or Rhimi1_1_267694.

PWY-5970-1,PWY-5970
- acetyl-CoA + 7 malonyl-CoA + 7 NADH + 7 NADPH + 21 H+ => 7 CO2 + 7 CoA + 7 NADP+ + 7 NAD+ + palmitoyl-CoA + 7 H2O in the cytosol. FATTY-ACYL-COA-SYNTHASE-RXN (EC 2.3.1.86), encoded by Rhimi1_1_293980.

PWY2T-23,PWY3DJ-12,SPHINGOLIPID-SYN-PWY
- palmitoyl-CoA + H+ + L-serine => CO2 + CoA + 3-dehydrosphinganine in the cytosol. SERINE-C-PALMITOYLTRANSFERASE-RXN (EC 2.3.1.50), encoded by Rhimi1_1_197682 and Rhimi1_1_238625 and Rhimi1_1_286886.
- 3-dehydrosphinganine + NADPH + H+ => sphinganine + NADP+ in the cytosol. 3-DEHYDROSPHINGANINE-REDUCTASE-RXN (EC 1.1.1.102), encoded by Rhimi1_1_236638.

PWY0-163,PWY-5687
- ATP + CDP <=> ADP + CTP in the cytosol. CDPKIN-RXN (EC 2.7.4.6), encoded by Rhimi1_1_203691.

PWY-5123,PWY-922
- isopentenyl diphosphate => dimethylallyl diphosphate in the cytosol. IPPISOM-RXN (EC 5.3.3.2), encoded by Rhimi1_1_224756.

L-arginine degradation VI (arginase 2 pathway)
- L-arginine + H2O => L-ornithine + urea in the cytosol. ARGINASE-RXN (EC 3.5.3.1), encoded by Rhimi1_1_204939.
- 2-oxoglutarate + L-ornithine => L-glutamate + L-glutamate gamma-semialdehyde in the cytosol. ORNITHINE-GLU-AMINOTRANSFORASE-RXN (EC 2.6.1.13), encoded by Rhimi1_1_205589.

PWY-5675-1,GLUTSYNIII-PWY
- 2-oxoglutarate + ammonia + NADPH + 2 H+ => L-glutamate + NADP+ + H2O in the cytosol. GLUTDEHYD-RXN (EC 1.4.1.4), encoded by Rhimi1_1_198002.

PWY-621-1,GLYCOLYSIS-1,GLUCONEO-PWY,ANAEROFRUCAT-PWY,PENTOSE-P-PWY-1,PWY-5659
- beta-D-glucose-6-phosphate <=> D-fructose-6-phosphate in the cytosol. PGLUCISOM-RXN (EC 5.3.1.9), encoded by Rhimi1_1_286604.

superpathway of purine nucleotides de novo biosynthesis I
- inosine-5'-phosphate + NAD+ + H2O => NADH + H+ + xanthosine-5-phosphate in the cytosol. IMP-DEHYDROG-RXN (EC 1.1.1.205), encoded by Rhimi1_1_96348 and Rhimi1_1_96348.
- ATP + L-glutamine + H2O + xanthosine-5-phosphate => AMP + L-glutamate + GMP + diphosphate + 2 H+ in the cytosol. GMP-SYN-GLUT-RXN (EC 6.3.5.2), encoded by Rhimi1_1_275246.

OXIDATIVEPENT-PWY,OXIDATIVEPENT-PWY-1
- beta-D-glucose-6-phosphate + NADP+ => 6-phospho-D-glucono-1,5-lactone + NADPH + H+ in the cytosol. GLU6PDEHYDROG-RXN (EC 1.1.1.49), encoded by Rhimi1_1_286086 or Rhimi1_1_287228.
- 6-phospho-D-glucono-1,5-lactone + H2O => 6-phospho-D-gluconate + H+ in the cytosol. 6PGLUCONOLACT-RXN (EC 3.1.1.31), encoded by Rhimi1_1_226400.

PWY-5663,PWY-6147,FOLSYN-PWY
- GTP + H2O => 7,8-dihydroneopterin triphosphate + formate + H+ in the cytosol. GTP-CYCLOHYDRO-I-RXN (EC 3.5.4.16), encoded by Rhimi1_1_78816.

PWY0-163
- 5-phospho-alpha-D-ribose 1-diphosphate + uracil => diphosphate + uridine-5'-phosphate in the cytosol. URACIL-PRIBOSYLTRANS-RXN (EC 2.4.2.9), encoded by Rhimi1_1_7094 or Rhimi1_1_215502.
- ATP + CMP => ADP + CDP in the cytosol. CMPKI-RXN (EC 2.7.4.14), no gene assigned.

L-proline degradation I
- (S)-1-pyrroline-5-carboxylate + NAD+ + 2 H2O => L-glutamate + NADH + H+ in the cytosol. PYRROLINECARBDEHYDROG-RXN (EC 1.5.1.12), encoded by Rhimi1_1_285386.

PWY2T-24,METHIONINE-DEG1-PWY,PWY-5041
- S-adenosyl-L-homocysteine + H2O => adenosine + L-homocysteine in the cytosol. ADENOSYLHOMOCYSTEINASE-RXN (EC 3.3.1.1), encoded by Rhimi1_1_242362.

PWY-5675-1,GLUTAMATE-DEG1-PWY,ALACAT2-PWY
- L-glutamate + NAD+ + H2O => 2-oxoglutarate + ammonia + NADH + 2 H+ in the cytosol. GLUTAMATE-DEHYDROGENASE-RXN (EC 1.4.1.2), encoded by Rhimi1_1_198928 and Rhimi1_1_219306.

P163-PWY,PWY-922,PWY-5177
- acetoacetyl-CoA + CoA => 2 acetyl-CoA in the Golgi apparatus. ACETYL-COA-ACETYLTRANSFER-RXN (EC 2.3.1.9), encoded by Rhimi1_1_248507 or Rhimi1_1_232477.

LEU-DEG2-PWY,LEUSYN-PWY,PWY-5076
- 2-oxoglutarate + L-leucine <=> 4-methyl-2-oxopentanoate + L-glutamate in the cytosol. BRANCHED-CHAINAMINOTRANSFERLEU-RXN (EC 2.6.1.42), encoded by Rhimi1_1_311219.

VALDEG-PWY,VALSYN-PWY,PWY-5057
- 2-oxoglutarate + L-valine <=> 2-oxoisovalerate + L-glutamate in the cytosol. BRANCHED-CHAINAMINOTRANSFERVAL-RXN (EC 2.6.1.42), encoded by Rhimi1_1_207745 or Rhimi1_1_311219.

ILEUDEG-PWY,PWY-5078,ILEUSYN-PWY
- 2-oxoglutarate + L-isoleucine <=> 2-keto-3-methyl-valerate + L-glutamate in the cytosol. BRANCHED-CHAINAMINOTRANSFERILEU-RXN (EC 2.6.1.42), encoded by Rhimi1_1_311219.

PWY66-21,PWY66-162
- acetaldehyde + NAD+ + H2O => acetate + NADH + 2 H+ in the cytosol. RXN66-3 (EC 1.2.1.3), encoded by Rhimi1_1_229942.

L-asparagine biosynthesis I
- ATP + L-glutamine + L-aspartate + H2O => AMP + L-asparagine + L-glutamate + diphosphate + H+ in the cytosol. ASNSYNB-RXN (EC 6.3.5.4), encoded by Rhimi1_1_259861 and (Rhimi1_1_80280 or Rhimi1_1_216612).

PWY-6475,PWY-6287
- 2 all-trans-geranyl-geranyl diphosphate => prephytoene diphosphate + diphosphate in the cytosol. 2.5.1.32-RXN, encoded by Rhimi1_1_97000.
- prephytoene diphosphate => 15-cis-phytoene + diphosphate in the cytosol. RXNARA-8002 (EC 2.5.1.32), encoded by Rhimi1_1_97000.

glutathione biosynthesis
- ATP + L-cysteine + L-glutamate => ADP + L-gamma-glutamylcysteine + H+ + phosphate in the cytosol. GLUTCYSLIG-RXN (EC 6.3.2.2), encoded by Rhimi1_1_201702.
- ATP + glycine + L-gamma-glutamylcysteine => ADP + glutathione + H+ + phosphate in the cytosol. GLUTATHIONE-SYN-RXN (EC 6.3.2.3), encoded by Rhimi1_1_284850.

putrescine biosynthesis III
- L-ornithine + H+ => CO2 + putrescine in the cytosol. ORNDECARBOX-RXN (EC 4.1.1.17), encoded by Rhimi1_1_233264.

L-tryptophan degradation XI (mammalian, via kynurenine)
- kynurenine + H2O => anthranilate + L-alanine + H+ in the cytosol. KYNURENINASE-RXN (EC 3.7.1.3), encoded by Rhimi1_1_306141.

PWY2T-24,METHIONINE-DEG1-PWY,SAM-PWY,PWY-5041
- ATP + L-methionine + H2O => diphosphate + phosphate + S-adenosyl-L-methionine in the cytosol. S-ADENMETSYN-RXN (EC 2.5.1.6), encoded by Rhimi1_1_275745 or Rhimi1_1_33576.

PWY-561,GLUCONEO-PWY
- ATP + oxaloacetate => ADP + CO2 + phosphoenolpyruvate in the cytosol. PEPCARBOXYKIN-RXN (EC 4.1.1.49), encoded by Rhimi1_1_227424.

PWY-5675-1,GLUGLNSYN-PWY
- 2-oxoglutarate + L-glutamine + NADH + H+ => 2 L-glutamate + NAD+ in the cytosol. GLUTAMATE-SYNTHASE-NADH-RXN (EC 1.4.1.14), encoded by Rhimi1_1_293812.

acetyl-CoA biosynthesis III (from citrate)
- ATP + citrate + CoA => acetyl-CoA + ADP + oxaloacetate + phosphate in the cytosol. ATP-CITRATE-PRO-S--LYASE-RXN (EC 2.3.3.8), encoded by Rhimi1_1_292758.

geranylgeranyl diphosphate biosynthesis
- isopentenyl diphosphate + (2E,6E)-farnesyl diphosphate => all-trans-geranyl-geranyl diphosphate + diphosphate in the cytosol. FARNESYLTRANSTRANSFERASE-RXN (EC 2.5.1.29), encoded by Rhimi1_1_240060 and Rhimi1_1_247970.

thioredoxin pathway
- NADPH + an oxidized thioredoxin + H+ => NADP+ + a reduced thioredoxin in the cytosol. THIOREDOXIN-REDUCT-NADPH-RXN (EC 1.8.1.9), encoded by Rhimi1_1_265536.

urea degradation II
- urea + H2O => 2 ammonia + CO2 in the cytosol. UREASE-RXN (EC 3.5.1.5), encoded by Rhimi1_1_231560.

PWY-621-1,PWY2T-19,PWY-5941,GLUCOSE1PMETAB-PWY,PWY-5941-1,PWY-5661,GLYCOCAT-PWY
- alpha-D-glucose 1-phosphate <=> alpha-D-glucose 6-phosphate in the cytosol. PHOSPHOGLUCMUT-RXN (EC 5.4.2.2), encoded by Rhimi1_1_231050.

GABA shunt
- L-glutamate + H+ => 4-aminobutyrate + CO2 in the cytosol. GLUTDECARBOX-RXN (EC 4.1.1.15), encoded by Rhimi1_1_278875 or Rhimi1_1_296993.

SALVPURINE2-PWY,PWY-5497,P164-PWY
- guanine + H2O => ammonia + xanthine in the cytosol. GUANINE-DEAMINASE-RXN (EC 3.5.4.3), encoded by Rhimi1_1_196778.

L-threonine biosynthesis
- ATP + L-homoserine => ADP + O-phospho-L-homoserine + H+ in the cytosol. HOMOSERKIN-RXN (EC 2.7.1.39), encoded by Rhimi1_1_285495.
- O-phospho-L-homoserine + H2O => phosphate + L-threonine in the cytosol. THRESYN-RXN (EC 4.2.3.1), encoded by Rhimi1_1_99041.

PWY-6126-1,PWY-841
- GTP + inosine-5'-phosphate + L-aspartate => adenylo-succinate + GDP + 2 H+ + phosphate in the cytosol. ADENYLOSUCCINATE-SYNTHASE-RXN (EC 6.3.4.4), encoded by Rhimi1_1_307821.
- adenylo-succinate => AMP + fumarate in the cytosol. AMPSYN-RXN (EC 4.3.2.2), encoded by Rhimi1_1_286463.

PWY2T-24,HSERMETANA-PWY,PWY-6151,PWY-5041
- 5-methyltetrahydropteroyltri-L-glutamate + L-homocysteine => tetrahydropteroyltri-L-glutamate + L-methionine in the cytosol. HOMOCYSMET-RXN (EC 2.1.1.14), encoded by Rhimi1_1_266186.

1CMET2-PWY,PWY-3841,PWY0-166
- dUMP + 5,10-methylene-THF => 7,8-dihydrofolate + H+ + dTMP in the cytosol. THYMIDYLATESYN-RXN (EC 2.1.1.45), encoded by Rhimi1_1_55753.

PWY2T-24,HOMOCYSDEGR-PWY,PWY-801
- L-homocysteine + L-serine => L-cystathionine + H2O in the cytosol. CYSTATHIONINE-BETA-SYNTHASE-RXN (EC 4.2.1.22), encoded by Rhimi1_1_307910.

L-homoserine biosynthesis
- ATP + L-aspartate => ADP + L-aspartyl-4-phosphate in the cytosol. ASPARTATEKIN-RXN (EC 2.7.2.4), encoded by Rhimi1_1_208303 and Rhimi1_1_199697.
- L-aspartyl-4-phosphate + NADPH + H+ => L-aspartate-semialdehyde + NADP+ + phosphate in the cytosol. ASPARTATE-SEMIALDEHYDE-DEHYDROGENASE-RXN (EC 1.2.1.11), encoded by Rhimi1_1_221080.

SO4ASSIM-PWY-1,SO4ASSIM-PWY
- phosphoadenosine-5'-phosphosulfate + a reduced thioredoxin => adenosine 3',5'-bisphosphate + an oxidized thioredoxin + 2 H+ + sulfite in the cytosol. 1.8.4.8-RXN, encoded by Rhimi1_1_271682.
- 3 NADPH + 5 H+ + sulfite => hydrogen sulfide + 3 NADP+ + 3 H2O in the cytosol. SULFITE-REDUCT-RXN (EC 1.8.1.2), encoded by Rhimi1_1_277812 and Rhimi1_1_243074.

GLYCOLYSIS-1,PWY-5484,PWY2T-1450
- ATP + D-fructose-6-phosphate => ADP + fructose-1,6-bisphosphate + H+ in the cytosol. 6PFRUCTPHOS-RXN (EC 2.7.1.11), encoded by Rhimi1_1_233534 and Rhimi1_1_241158.
- D-glyceraldehyde-3-phosphate <=> dihydroxyacetone phosphate in the cytosol. TRIOSEPISOMERIZATION-RXN (EC 5.3.1.1), encoded by Rhimi1_1_28881 or Rhimi1_1_28881.

PWY-5653,PYRIDNUCSAL-PWY
- ATP + nicotinate mononucleotide + H+ => nicotinate adenine dinucleotide + diphosphate in the cytosol. NICONUCADENYLYLTRAN-RXN (EC 2.7.7.18), encoded by (Rhimi1_1_56024 and Rhimi1_1_231585) or Rhimi1_1_249547.
- ATP + nicotinate adenine dinucleotide + L-glutamine + H2O => AMP + L-glutamate + NAD+ + diphosphate + H+ in the cytosol. NAD-SYNTH-GLN-RXN (EC 6.3.5.1), encoded by Rhimi1_1_309046.

myo-inositol biosynthesis
- beta-D-glucose-6-phosphate => 1D-myo-inositol (3)-monophosphate in the cytosol. MYO-INOSITOL-1-PHOSPHATE-SYNTHASE-RXN (EC 5.5.1.4), encoded by Rhimi1_1_287022.
- 1D-myo-inositol (3)-monophosphate + H2O => myo-inositol + phosphate in the cytosol. MYO-INOSITOL-1OR-4-MONOPHOSPHATASE-RXN (EC 3.1.3.25), encoded by Rhimi1_1_274617.

methylglyoxal degradation V
- 2 an oxidized cytochrome c + (S)-lactate => 2 a reduced cytochrome c + 2 H+ + pyruvate in the cytosol. L-LACTATE-DEHYDROGENASE-CYTOCHROME-RXN (EC 1.1.2.3), encoded by Rhimi1_1_291738.

TYRSYN-1,PHESYN
- chorismate => prephenate in the cytosol. CHORISMATEMUT-RXN (EC 5.4.99.5), encoded by Rhimi1_1_285889.

PWY-6121,FOLSYN-PWY
- 10-formyl-tetrahydrofolate + 5-phospho-ribosyl-glycineamide => 5'-phosphoribosyl-N-formylglycineamide + 3 H+ + tetrahydrofolate in the cytosol. GART-RXN (EC 2.1.2.2), encoded by Rhimi1_1_263634.

PWY-5324,PWY-5314,PWY-5298,LYSINE-DEG1-PWY,LYSINE-AMINOAD-PWY
- delta1-piperideine-6-carboxylate + H2O <=> 2-aminoadipate-6-semialdehyde in the cytosol. RXN-8173 (EC 1.2.1.31), encoded by Rhimi1_1_290813.

glycerol-3-phosphate shuttle
- dihydroxyacetone phosphate + NADH + H+ => sn-glycerol-3-phosphate + NAD+ in the cytosol. 1.1.1.8-RXN, encoded by Rhimi1_1_39178 and Rhimi1_1_208569 and Rhimi1_1_222441.

PWY-4261,PWY0-381
- ATP + glycerol => ADP + sn-glycerol-3-phosphate + H+ in the cytosol. GLYCEROL-KIN-RXN (EC 2.7.1.30), encoded by (Rhimi1_1_196650 and Rhimi1_1_243607) or (Rhimi1_1_252937 and Rhimi1_1_9421).

pyruvate fermentation to lactate
- NADH + H+ + pyruvate => (S)-lactate + NAD+ in the cytosol. L-LACTATE-DEHYDROGENASE-RXN (EC 1.1.1.27), encoded by Rhimi1_1_281974.

PWY-5298,PWY-5283,LYSINE-DEG1-PWY
- delta1-piperideine-6-carboxylate + NAD+ + 2 H2O => 2-aminoadipate + NADH + H+ in the cytosol. RXN-8162 (EC 1.2.1.31), encoded by Rhimi1_1_290813.

L-proline biosynthesis I
- ATP + L-glutamate => ADP + L-glutamate-5-phosphate in the cytosol. GLUTKIN-RXN (EC 2.7.2.11), encoded by Rhimi1_1_203354 or Rhimi1_1_94509.
- L-glutamate-5-phosphate + NADPH + H+ => L-glutamate gamma-semialdehyde + NADP+ + phosphate in the cytosol. GLUTSEMIALDEHYDROG-RXN (EC 1.2.1.41), encoded by Rhimi1_1_203354.

epoxysqualene biosynthesis
- 2 (2E,6E)-farnesyl diphosphate => presqualene diphosphate + diphosphate in the cytosol. 2.5.1.21-RXN, encoded by Rhimi1_1_266698.

PWY2T-21
- NADP+ + a reduced ferredoxin => NADPH + an oxidized ferredoxin + H+ in the cytosol. 1.18.1.2-RXN, encoded by Rhimi1_1_283836.

NONOXIPENT-PWY-1,LARABITOLUTIL-PWY
- ATP + D-xylulose => ADP + H+ + D-xylulose-5-phosphate in the cytosol. XYLULOKIN-RXN (EC 2.7.1.17), encoded by Rhimi1_1_199474.

allantoin degradation to ureidoglycolate I (urea producing)
- S-allantoin + H2O => allantoate + H+ in the cytosol. ALLANTOINASE-RXN (EC 3.5.2.5), encoded by Rhimi1_1_215526.
- allantoate + H2O => S-(-)-ureidoglycolate + urea in the cytosol. ALLANTOICASE-RXN (EC 3.5.3.4), encoded by Rhimi1_1_248128.